CS_bin_20_pep (JianfengLiu1/Biohydrogen_GEMs_iMeta): Glycine and Serine Metabolism
Organism: an organism or community that the file does not name
6 reactions and 5 genes.
The model file names no subsystems; reactions are grouped by the subsystem or pathway that their identifiers have in BiGG, VMH, KEGG or MetaCyc, so a group may be only a fragment of its pathway.

reaction | equation | compartment | EC | gene rule | PMID
PGCD: Phosphoglycerate dehydrogenase | 3-Phospho-D-glycerate + NAD+ → 3-Phosphohydroxypyruvate + H+ + NADH | cytosol | 1.1.1.95 | CS_bin_20_GM001388 | -
PSERT: Phosphoserine transaminase | 3-Phosphohydroxypyruvate + L-Glutamate → 2-Oxoglutarate + O-Phospho-L-serine | cytosol | 2.6.1.52 | - | -
PSP_L: Phosphoserine phosphatase (L-serine) | H2O + O-Phospho-L-serine → Phosphate + L-Serine | cytosol | 3.1.3.3 | CS_bin_20_GM000794 or CS_bin_20_GM001213 | -
GHMT2r: Glycine hydroxymethyltransferase, reversible | L-Serine + 5,6,7,8-Tetrahydrofolate ⇌ Glycine + H2O + 5,10-Methylenetetrahydrofolate | cytosol | 2.1.2.1 | CS_bin_20_GM001784 | -
SERD_L: L-serine deaminase | L-Serine → Ammonium + Pyruvate | cytosol | 4.3.1.15, 4.3.1.17, 4.3.1.19 | CS_bin_20_GM000598 | -
GLYCK2: Glycerate kinase | ATP + (R)-Glycerate → D-Glycerate 2-phosphate + ADP + H+ | cytosol | 2.7.1.165, 2.7.1.31 | - | -

Genes: CS_bin_20_GM001784, CS_bin_20_GM001388, CS_bin_20_GM000794, CS_bin_20_GM001213, CS_bin_20_GM000598